One subsystem of Lactobacillus plantarum strain LZ95 (Tjmoutinho/Lactobacillus), a genome-scale metabolic model of Lactiplantibacillus plantarum: 8 reactions and 9 genes.
The model file names no subsystems; reactions are grouped by the subsystem or pathway that their identifiers have in BiGG, VMH, KEGG or MetaCyc, so a group may be only a fragment of its pathway.

reaction | equation | compartment | EC | gene rule | PMID
Nicotinamide amidohydrolase | H2O + Nicotinamide -> NH3 + Niacin | cytosol | 3.5.1.19, 3.5.1.4 | 1590_._175_._peg_._1077 | -
Nicotinate D-ribonucleotide:diphosphate phosphoribosyltransferase | PPi + Nicotinate ribonucleotide <-> PRPP + Niacin | cytosol | 2.4.2.11 | 1590_._175_._peg_._2846 or 1590_._175_._peg_._946 | -
Nicotinate-nucleotide:pyrophosphate phosphoribosyltransferase (carboxylating) | H+ + PRPP + Quinolinate -> CO2 + PPi + Nicotinate ribonucleotide | cytosol | 2.4.2.19 | 1590_._175_._peg_._2380 | -
ATP:nicotinamide-nucleotide adenylyltransferase | ATP + Nicotinate ribonucleotide <-> PPi + Deamido-NAD | cytosol | 2.7.7.1, 2.7.7.18 | 1590_._175_._peg_._2070 or 1590_._175_._peg_._2070 | -
deamido-NAD+:ammonia ligase (AMP-forming) | ATP + NH3 + Deamido-NAD -> NAD + PPi + AMP + 2 H+ | cytosol | 6.3.1.5, 6.3.5.1 | 1590_._175_._peg_._2845 | -
ATP:N-ribosylnicotinamide 5'-phosphotransferase | ATP + N-Ribosylnicotinamide <-> ADP + H+ + Nicotinamide ribonucleotide | cytosol | 2.7.1.22 | 1590_._175_._peg_._1650 or 1590_._175_._peg_._2640 | -
ATP:nicotinamide-nucleotide adenylyltransferase | ATP + Nicotinamide ribonucleotide <-> NAD + PPi | cytosol | 2.7.7.1, 2.7.7.18 | 1590_._175_._peg_._2070 | -
ATP:NAD+ 2'-phosphotransferase | ATP + NAD <-> NADP + ADP + H+ | cytosol | 2.7.1.23 | 1590_._175_._peg_._1474 | -

Subsystem: Nicotinate and nicotinamide metabolism